Transport: Thylakoid Membrane in an organism or community that the file does not name
Subsystem of iSynCJ816 (hongzhonglu/AlphaGEM), a genome-scale metabolic model of an organism or community that the file does not name. It holds 3 reactions.
The model file names no subsystems; reactions are grouped by the subsystem or pathway that their identifiers have in BiGG, VMH, KEGG or MetaCyc, so a group may be only a fragment of its pathway.

1. H2O transport via diffusion (tilacoid) (H2Otu_syn)
   H2O [thylakoid] ⇌ H2O [cytosol]
   Rhea 29668, 29669; MetaNetX MNXR98641

2. Plastoquinine insertion into the thylakoid membrane (PQH2tum)
   Plastoquinol [cytosol] → Plastoquinol [thylakoid membrane]

3. O2 transport (diffusion), lumen (O2tu)
   O2 [thylakoid] ⇌ O2 [cytosol]
   MetaNetX MNXR102090